Model Exported from COBRA Toolbox (emilpaulitz/PCM): IMP synthesis
Organism: an organism or community that the file does not name
7 reactions and 7 genes.

1. AICAR transformylase (AICARTf_h), EC 2.1.2.3
   10-Formyltetrahydrofolate + 5-amino-1-(5-phospho-D-ribosyl)imidazole-4-carboxamide → 5,6,7,8-Tetrahydrofolate + 5-Formamidoimidazole-4-carboxamide ribotide  (chloroplast)
   Genes: ATYo_0_2G33650
   Rhea 22192, 22193; KEGG R04560; MetaNetX MNXR190625

2. PRAM_GAR lygase (PRAGL_h), EC 6.3.4.13
   Adenosine 5-triphosphate + Glycine + 5-phospho-beta-D-ribosylaminium → Adenosine 5-diphosphate + Orthophosphate + H+, proton + 5-phosphoribosylglycineamide  (chloroplast)
   Genes: ATYo_0_1G18830
   Rhea 17453, 17454; KEGG R04144; MetaNetX MNXR188698

3. MTHF_nfgar formyltransferase (MTHFT_h), EC 2.1.2.2
   10-Formyltetrahydrofolate + 5-phosphoribosylglycineamide → H+, proton + 5,6,7,8-Tetrahydrofolate + 5-phosphoribosyl-formylglycinamide  (chloroplast)
   Genes: ATYo_0_1G38170
   Rhea 15053, 15054; KEGG R04325; MetaNetX MNXR165700

4. FGAM_L-glutamate amido-ligase (FGAMAL_h), EC 6.3.5.3
   H2O, water + Adenosine 5-triphosphate + Glutamine + 5-phosphoribosyl-formylglycinamide → Adenosine 5-diphosphate + Orthophosphate + Glutamate + H+, proton + 5-phosphoribosyl-N-formyl glycineamidine  (chloroplast)
   Genes: ATYo_0_1G66680
   Rhea 17129, 17130; KEGG R04463; MetaNetX MNXR165854

5. 2-Formamido-5-phospo-ribosyl acetamide cyclo-ligase (FPAL_h), EC 6.3.3.1
   Adenosine 5-triphosphate + 5-phosphoribosyl-N-formyl glycineamidine → Adenosine 5-diphosphate + Orthophosphate + H+, proton + 5-Aminoimidazole ribonucleotide  (chloroplast)
   Genes: ATYo_0_3G50090
   Rhea 23032, 23033; KEGG R04208; MetaNetX MNXR108734

6. PIMCAR carboxy-lyase (PIMCARCL_h), EC 4.1.1.21
   CO2, carbon dioxide + 5-Aminoimidazole ribonucleotide → H+, proton + 5-amino-1-(5-phosphonato-D-ribosyl)imidazolium-4-carboxylate  (chloroplast)
   Genes: ATYo_0_2G36170
   Rhea 10792, 10793; KEGG R04209; MetaNetX MNXR108735

7. SAICAR synthetase (SAICARS_h), EC 6.3.2.6
   Adenosine 5-triphosphate + Aspartate + 5-amino-1-(5-phosphonato-D-ribosyl)imidazolium-4-carboxylate → Adenosine 5-diphosphate + Orthophosphate + 2 H+, proton + (2S)-2-[5-amino-1-(5-O-phosphonato-beta-D-ribosyl)imidazole-4-carboxamido]succinate  (chloroplast)
   Genes: ATYo_0_3G30290
   Rhea 22628, 22629; KEGG R04591; MetaNetX MNXR192576